One subsystem of AGORA 1.03 Gemella sanguinis M325, a genome-scale metabolic model of Gemella sanguinis M325: 4 reactions and 4 genes.

1. Adenine Phosphoribosyltransferase, EC 2.4.2.7, 2.4.2.8
   Adenine + 5-Phospho-alpha-D-ribose 1-diphosphate => AMP + Diphosphate  (cytosol)
   Genes: g.2335.peg.929

2. Guanine Phosphoribosyltransferase, EC 2.4.2.22, 2.4.2.7, 2.4.2.8
   Guanine + 5-Phospho-alpha-D-ribose 1-diphosphate => GMP + Diphosphate  (cytosol)
   Genes: g.2335.peg.1130

3. Hypoxanthine Phosphoribosyltransferase (Hypoxanthine), EC 2.4.2.8
   Hypoxanthine + 5-Phospho-alpha-D-ribose 1-diphosphate => IMP + Diphosphate  (cytosol)
   Genes: g.2335.peg.1130

4. uracil phosphoribosyltransferase, EC 2.4.2.9
   5-Phospho-alpha-D-ribose 1-diphosphate + uracil => Diphosphate + UMP  (cytosol)
   Genes: (g.2335.peg.791) and (g.2335.peg.69 or g.2335.peg.791)

Subsystem: Nucleotide salvage pathway